Transport in [Bacteroides] sp. CAG:709 (metagenomic species pangenome msp_0416)
Subsystem of Gut microbiome atlas model msp_0416, a genome-scale metabolic model of [Bacteroides] sp. CAG:709 (metagenomic species pangenome msp_0416). It holds 166 reactions.
The model file names no subsystems; reactions are grouped by the subsystem or pathway that their identifiers have in BiGG, VMH, KEGG or MetaCyc, so a group may be only a fragment of its pathway.

- 2 H+ [cytosol] + 2 Cytochrome c3+ [cytosol] + Ubiquinol-8 [cytosol] => 2 Cytochrome c2+ [cytosol] + Ubiquinone-8 [cytosol] + 4 H+ [extracellularC]. cytochrome-c reductase (ubiquinol8: 4 protons translocated) (EC 1.10.2.2), no gene assigned.
- Cl- [boundary] <=> Cl- [cytosol]. t_Cl, no gene assigned.
- Sulfate [boundary] <=> Sulfate [cytosol]. t_Sulfate, no gene assigned.
- Cu2+ [boundary] <=> Cu2+ [cytosol]. t_Cu2+, no gene assigned.
- Mg [boundary] <=> Mg [cytosol]. t_Mg, no gene assigned.
- Ca2+ [boundary] <=> Ca2+ [cytosol]. t_Ca2+, no gene assigned.
- NH3 [boundary] <=> NH3 [cytosol]. t_NH3, no gene assigned.
- H2O [boundary] <=> H2O [cytosol]. t_H2O, no gene assigned.
- Biomass [boundary] <=> Biomass [cytosol]. t_Biomass, no gene assigned.
- Butyrate [boundary] <=> Butyrate [cytosol]. t_Butyrate, no gene assigned.
- D-Lactate [boundary] <=> D-Lactate [cytosol]. t_D-Lactate, no gene assigned.
- Ethanol [boundary] <=> Ethanol [cytosol]. t_Ethanol, no gene assigned.
- Formate [boundary] <=> Formate [cytosol]. t_Formate, no gene assigned.
- H2 [boundary] <=> H2 [cytosol]. t_H2, no gene assigned.
- L-Lactate [boundary] <=> L-Lactate [cytosol]. t_L-Lactate, no gene assigned.
- Nitrite [boundary] <=> Nitrite [cytosol]. t_Nitrite, no gene assigned.
- Phosphate [boundary] <=> Phosphate [cytosol]. t_Phosphate, no gene assigned.
- Propionate [boundary] <=> Propionate [cytosol]. t_Propionate, no gene assigned.
- O2 [boundary] <=> O2 [cytosol]. t_O2, no gene assigned.
- D-Glucose [boundary] <=> D-Glucose [cytosol]. t_D-Glucose, no gene assigned.
- CO2 [boundary] <=> CO2 [cytosol]. t_CO2, no gene assigned.
- Acetate [boundary] <=> Acetate [cytosol]. t_Acetate, no gene assigned.
- Succinate [boundary] <=> Succinate [cytosol]. t_Succinate, no gene assigned.
- (S,S)-2,3-Butanediol [boundary] <=> (S,S)-2,3-Butanediol [cytosol]. t_(S,S)-2,3-Butanediol, no gene assigned.
- BDOH [boundary] <=> BDOH [cytosol]. t_BDOH, no gene assigned.
- H2S [boundary] <=> H2S [cytosol]. t_H2S, no gene assigned.
- Fe2+ [boundary] <=> Fe2+ [cytosol]. t_Fe2, no gene assigned.
- fe3 [boundary] <=> fe3 [cytosol]. t_fe3, no gene assigned.
- Acetaldehyde [boundary] <=> Acetaldehyde [cytosol]. t_Acetaldehyde, no gene assigned.
- Adenosine [boundary] <=> Adenosine [cytosol]. t_Adenosine, no gene assigned.
- AMP [boundary] <=> AMP [cytosol]. t_AMP, no gene assigned.
- Amylotriose [boundary] <=> Amylotriose [cytosol]. t_Amylotriose, no gene assigned.
- BIOT [boundary] <=> BIOT [cytosol]. t_BIOT, no gene assigned.
- Choline [boundary] <=> Choline [cytosol]. t_Choline, no gene assigned.
- Cytidine [boundary] <=> Cytidine [cytosol]. t_Cytidine, no gene assigned.
- Cytosine [boundary] <=> Cytosine [cytosol]. t_Cytosine, no gene assigned.
- D-Alanine [boundary] <=> D-Alanine [cytosol]. t_DAlanine, no gene assigned.
- Deoxyadenosine [boundary] <=> Deoxyadenosine [cytosol]. t_Deoxyadenosine, no gene assigned.
- Deoxycytidine [boundary] <=> Deoxycytidine [cytosol]. t_Deoxycytidine, no gene assigned.
- Deoxyguanosine [boundary] <=> Deoxyguanosine [cytosol]. t_Deoxyguanosine, no gene assigned.
- Deoxyinosine [boundary] <=> Deoxyinosine [cytosol]. t_Deoxyinosine, no gene assigned.
- Deoxyuridine [boundary] <=> Deoxyuridine [cytosol]. t_Deoxyuridine, no gene assigned.
- D-Ribose [boundary] <=> D-Ribose [cytosol]. t_DRibose, no gene assigned.
- D-Serine [boundary] <=> D-Serine [cytosol]. t_DSerine, no gene assigned.
- GLUM [boundary] <=> GLUM [cytosol]. t_GLUM, no gene assigned.
- Glycerol [boundary] <=> Glycerol [cytosol]. t_Glycerol, no gene assigned.
- GSH [boundary] <=> GSH [cytosol]. t_GSH, no gene assigned.
- Guanine [boundary] <=> Guanine [cytosol]. t_Guanine, no gene assigned.
- H2S2O3 [boundary] <=> H2S2O3 [cytosol]. t_H2S2O3, no gene assigned.
- Heme [boundary] <=> Heme [cytosol]. t_Heme, no gene assigned.
- Homocysteine [boundary] <=> Homocysteine [cytosol]. t_Homocysteine, no gene assigned.
- HYXN [boundary] <=> HYXN [cytosol]. t_HYXN, no gene assigned.
- Inosine [boundary] <=> Inosine [cytosol]. t_Inosine, no gene assigned.
- LACT [boundary] <=> LACT [cytosol]. t_LACT, no gene assigned.
- L-Alanine [boundary] <=> L-Alanine [cytosol]. t_LAlanine, no gene assigned.
- L-Arabinose [boundary] <=> L-Arabinose [cytosol]. t_LArabinose, no gene assigned.
- L-Arginine [boundary] <=> L-Arginine [cytosol]. t_LArginine, no gene assigned.
- L-Asparagine [boundary] <=> L-Asparagine [cytosol]. t_LAsparagine, no gene assigned.
- L-Aspartate [boundary] <=> L-Aspartate [cytosol]. t_LAspartate, no gene assigned.
- L-Cysteine [boundary] <=> L-Cysteine [cytosol]. t_LCysteine, no gene assigned.
- L-Glutamate [boundary] <=> L-Glutamate [cytosol]. t_LGlutamate, no gene assigned.
- L-Glutamine [boundary] <=> L-Glutamine [cytosol]. t_LGlutamine, no gene assigned.
- L-Histidine [boundary] <=> L-Histidine [cytosol]. t_LHistidine, no gene assigned.
- L-Inositol [boundary] <=> L-Inositol [cytosol]. t_LInositol, no gene assigned.
- L-Isoleucine [boundary] <=> L-Isoleucine [cytosol]. t_LIsoleucine, no gene assigned.
- L-Leucine [boundary] <=> L-Leucine [cytosol]. t_LLeucine, no gene assigned.
- L-Lysine [boundary] <=> L-Lysine [cytosol]. t_LLysine, no gene assigned.
- L-Methionine [boundary] <=> L-Methionine [cytosol]. t_LMethionine, no gene assigned.
- L-Phenylalanine [boundary] <=> L-Phenylalanine [cytosol]. t_LPhenylalanine, no gene assigned.
- L-Threonine [boundary] <=> L-Threonine [cytosol]. t_LThreonine, no gene assigned.
- L-Tryptophan [boundary] <=> L-Tryptophan [cytosol]. t_LTryptophan, no gene assigned.
- L-Tyrosine [boundary] <=> L-Tyrosine [cytosol]. t_LTyrosine, no gene assigned.
- L-Valine [boundary] <=> L-Valine [cytosol]. t_LValine, no gene assigned.
- Maltose [boundary] <=> Maltose [cytosol]. t_Maltose, no gene assigned.
- Niacin [boundary] <=> Niacin [cytosol]. t_Niacin, no gene assigned.
- Ornithine [boundary] <=> Ornithine [cytosol]. t_Ornithine, no gene assigned.
- PPi [boundary] <=> PPi [cytosol]. t_PPi, no gene assigned.
- Pyridoxol [boundary] <=> Pyridoxol [cytosol]. t_Pyridoxol, no gene assigned.
- XAN [boundary] <=> XAN [cytosol]. t_XAN, no gene assigned.
- 5'-Deoxyadenosine [boundary] <=> 5'-Deoxyadenosine [cytosol]. t_5Deoxyadenosine, no gene assigned.
- Acetoacetate [boundary] <=> Acetoacetate [cytosol]. t_Acetoacetate, no gene assigned.
- Calomide [boundary] <=> Calomide [cytosol]. t_Calomide, no gene assigned.
- Carnosine [boundary] <=> Carnosine [cytosol]. t_Carnosine, no gene assigned.
- Citrate [boundary] <=> Citrate [cytosol]. t_Citrate, no gene assigned.
- Cys-Gly [boundary] <=> Cys-Gly [cytosol]. t_CysGly, no gene assigned.
- Glycine [boundary] <=> Glycine [cytosol]. t_Glycine, no gene assigned.
- Glycolaldehyde [boundary] <=> Glycolaldehyde [cytosol]. t_Glycolaldehyde, no gene assigned.
- L-Proline [boundary] <=> L-Proline [cytosol]. t_LProline, no gene assigned.
- Maltohexaose [boundary] <=> Maltohexaose [cytosol]. t_Maltohexaose, no gene assigned.
- Methanol [boundary] <=> Methanol [cytosol]. t_Methanol, no gene assigned.
- N-Acetyl-D-glucosamine [boundary] <=> N-Acetyl-D-glucosamine [cytosol]. t_NAcetylDglucosamine, no gene assigned.
- Putrescine [boundary] <=> Putrescine [cytosol]. t_Putrescine, no gene assigned.
- Pyridoxal [boundary] <=> Pyridoxal [cytosol]. t_Pyridoxal, no gene assigned.
- Riboflavin [boundary] <=> Riboflavin [cytosol]. t_Riboflavin, no gene assigned.
- Sorbitol [boundary] <=> Sorbitol [cytosol]. t_Sorbitol, no gene assigned.
- Spermidine [boundary] <=> Spermidine [cytosol]. t_Spermidine, no gene assigned.
- Sucrose [boundary] <=> Sucrose [cytosol]. t_Sucrose, no gene assigned.
- Taurine [boundary] <=> Taurine [cytosol]. t_Taurine, no gene assigned.
- Thiamin [boundary] <=> Thiamin [cytosol]. t_Thiamin, no gene assigned.
- Thymidine [boundary] <=> Thymidine [cytosol]. t_Thymidine, no gene assigned.
- Thyminose [boundary] <=> Thyminose [cytosol]. t_Thyminose, no gene assigned.
- TRHL [boundary] <=> TRHL [cytosol]. t_TRHL, no gene assigned.
- Uracil [boundary] <=> Uracil [cytosol]. t_Uracil, no gene assigned.
- Uridine [boundary] <=> Uridine [cytosol]. t_Uridine, no gene assigned.
- Mn2+ [boundary] <=> Mn2+ [cytosol]. t_Mn2+, no gene assigned.
- Formaldehyde [boundary] <=> Formaldehyde [cytosol]. t_Formaldehyde, no gene assigned.
- Fumarate [boundary] <=> Fumarate [cytosol]. t_Fumarate, no gene assigned.
- Oxidized glutathione [boundary] <=> Oxidized glutathione [cytosol]. t_Oxidized glutathione, no gene assigned.
- Adenine [boundary] <=> Adenine [cytosol]. t_Adenine, no gene assigned.
- Nicotinamide [boundary] <=> Nicotinamide [cytosol]. t_Nicotinamide, no gene assigned.
- 4-Hydroxybenzoate [boundary] <=> 4-Hydroxybenzoate [cytosol]. t_4-Hydroxybenzoate, no gene assigned.
- Co2+ [boundary] <=> Co2+ [cytosol]. t_Co2+, no gene assigned.
- D-Glutamate [boundary] <=> D-Glutamate [cytosol]. t_D-Glutamate, no gene assigned.
- Chorismate [boundary] <=> Chorismate [cytosol]. t_Chorismate, no gene assigned.
- Folate [boundary] <=> Folate [cytosol]. t_Folate, no gene assigned.
- N-Acetyl-D-mannosamine [boundary] <=> N-Acetyl-D-mannosamine [cytosol]. t_N-Acetyl-D-mannosamine, no gene assigned.
- Siroheme [boundary] <=> Siroheme [cytosol]. t_Siroheme, no gene assigned.
- Selenate [boundary] <=> Selenate [cytosol]. t_Selenate, no gene assigned.
- Menaquinone 7 [boundary] <=> Menaquinone 7 [cytosol]. t_Menaquinone 7, no gene assigned.
- NADH [cytosol] + 5 H+ [cytosol] + Menaquinone 7 [cytosol] => NAD [cytosol] + mql7 [cytosol] + 4 H+ [extracellularC]. NADH dehydrogenase (menaquinone-7 & 4 protons) (EC 1.6.5.3), no gene assigned.
- 3 mql7 [cytosol] + 2 H+ [extracellular] + Nitrite [extracellular] => 3 Menaquinone 7 [cytosol] + NH3 [extracellular] + 2 H2O [extracellular]. Nitrite Reductase (EC 1.7.2.2), no gene assigned.
- NADH [cytosol] + 3 H+ [cytosol] + Menaquinone 7 [cytosol] => NAD [cytosol] + mql7 [cytosol] + 2 H+ [extracellularC]. NADH dehydrogenase (Menaquinone 7 & 2 protons), no gene assigned.
- H+ [cytosol] + 2 Cytochrome c3+ [cytosol] + mql7 [cytosol] => 2 Cytochrome c2+ [cytosol] + Menaquinone 7 [cytosol] + 3 H+ [extracellularC]. cytochrome-c reductase (menaquinol 7: 3 protons) (EC 1.10.2.2), no gene assigned.
- 2-Demethylmenaquinone 8 [boundary] <=> 2-Demethylmenaquinone 8 [cytosol]. t_2-Demethylmenaquinone 8, no gene assigned.
- NADH [cytosol] + 2-Demethylmenaquinone 8 [cytosol] + H+ [extracellularC] => NAD [cytosol] + 2-Demethylmenaquinol 8 [cytosol]. NADH dehydrogenase (demethylmenaquinone-8 & 3 protons) (periplasm) (EC 1.6.5.3), no gene assigned.
- NADH [cytosol] + 3.8 H+ [cytosol] + 2-Demethylmenaquinone 8 [cytosol] => NAD [cytosol] + 2-Demethylmenaquinol 8 [cytosol] + 2.8 H+ [extracellularC]. NADH dehydrogenase (demethylmenaquinone-8 & 2.8 protons) (EC 1.6.5.3), no gene assigned.
- Menaquinone 8 [boundary] <=> Menaquinone 8 [cytosol]. t_Menaquinone 8, no gene assigned.
- NADH [cytosol] + 4 H+ [cytosol] + Menaquinone 8 [cytosol] => NAD [cytosol] + Menaquinol 8 [cytosol] + 3 H+ [extracellularC]. NADH dehydrogenase (menaquinone-8 & 3 protons) (periplasm) (EC 1.6.5.3), no gene assigned.
- NADH [cytosol] + 3 H+ [cytosol] + Menaquinone 8 [cytosol] => NAD [cytosol] + Menaquinol 8 [cytosol] + 2 H+ [extracellularC]. NADH dehydrogenase (menaquinone-8 & 2 protons) (EC 1.6.5.3), no gene assigned.
- Ubiquinone-8 [boundary] <=> Ubiquinone-8 [cytosol]. t_Ubiquinone-8, no gene assigned.
- 2-Oxobutyrate [boundary] <=> 2-Oxobutyrate [cytosol]. t_2-Oxobutyrate, no gene assigned.
- 3MOP [boundary] <=> 3MOP [cytosol]. t_3MOP, no gene assigned.
- ABEE [boundary] <=> ABEE [cytosol]. t_ABEE, no gene assigned.
- Neu5Ac [boundary] <=> Neu5Ac [cytosol]. t_Neu5Ac, no gene assigned.
- Glycerol-3-phosphate [boundary] <=> Glycerol-3-phosphate [cytosol]. t_Glycerol-3-phosphate, no gene assigned.
- H+ [boundary] <=> H+ [cytosol]. t_H+, no gene assigned.
- indol [boundary] <=> indol [cytosol]. t_indol, no gene assigned.
- Nicotinamide ribonucleotide [boundary] <=> Nicotinamide ribonucleotide [cytosol]. t_Nicotinamide ribonucleotide, no gene assigned.
- PAN [boundary] <=> PAN [cytosol]. t_PAN, no gene assigned.
- Pyridoxal phosphate [boundary] <=> Pyridoxal phosphate [cytosol]. t_Pyridoxal phosphate, no gene assigned.
- Zn2+ [boundary] <=> Zn2+ [cytosol]. t_Zn2+, no gene assigned.
- meso-2,6-Diaminopimelate [boundary] <=> meso-2,6-Diaminopimelate [cytosol]. t_meso-2,6-Diaminopimelate, no gene assigned.
- L-Serine [boundary] <=> L-Serine [cytosol]. t_L-Serine, no gene assigned.
- D-Fructose [boundary] <=> D-Fructose [cytosol]. t_D-Fructose, no gene assigned.
- D-Mannose [boundary] <=> D-Mannose [cytosol]. t_D-Mannose, no gene assigned.
- D-Mannitol [boundary] <=> D-Mannitol [cytosol]. t_D-Mannitol, no gene assigned.
- L-Rhamnose [boundary] <=> L-Rhamnose [cytosol]. t_L-Rhamnose, no gene assigned.
- beta D-Galactose [boundary] <=> beta D-Galactose [cytosol]. t_beta D-Galactose, no gene assigned.
- L-Fucose [boundary] <=> L-Fucose [cytosol]. t_L-Fucose, no gene assigned.
- Arabinan [boundary] <=> Arabinan [cytosol]. t_Arabinan, no gene assigned.
- Starch [boundary] <=> Starch [cytosol]. t_Starch, no gene assigned.
- octanoate [boundary] <=> octanoate [cytosol]. t_octanoate, no gene assigned.
- Melibiose [boundary] <=> Melibiose [cytosol]. t_Melibiose, no gene assigned.
- Amylose [boundary] <=> Amylose [cytosol]. t_Amylose, no gene assigned.
- Melitose [boundary] <=> Melitose [cytosol]. t_Raffinose_Melitose, no gene assigned.
- Isovaleric acid [boundary] <=> Isovaleric acid [cytosol]. t_Isovaleric_acid, no gene assigned.
- H2O2 [boundary] <=> H2O2 [cytosol]. t_H2O2, no gene assigned.
- NO [boundary] <=> NO [cytosol]. t_Nitric_oxide, no gene assigned.
- NADH [cytosol] + 4 H+ [cytosol] + Ubiquinone-8 [cytosol] => NAD [cytosol] + Ubiquinol-8 [cytosol] + 3 H+ [extracellularC]. NADH dehydrogenase (ubiquinone-8 & 3 protons) (periplasm) (EC 1.6.5.3), no gene assigned.
- QH2 [cytosol] => Q [cytosol] + 2 H+ [extracellularC]. NADH:ubiquinone oxidoreductase (EC 1.6.5.3, 1.6.99.3), no gene assigned.
- NADH [cytosol] + 5 H+ [cytosol] + Ubiquinone-8 [cytosol] => NAD [cytosol] + Ubiquinol-8 [cytosol] + 4 H+ [extracellularC]. NADH dehydrogenase (ubiquinone-8 & 4 protons) (EC 1.6.5.3), no gene assigned.
- NADH [cytosol] + 4.5 H+ [cytosol] + Ubiquinone-8 [cytosol] => NAD [cytosol] + Ubiquinol-8 [cytosol] + 3.5 H+ [extracellularC]. NADH dehydrogenase (ubiquinone-8 & 3.5 protons) (EC 1.6.5.3), no gene assigned.
- Sulfite [boundary] <=> Sulfite [cytosol]. t_Sulfite, no gene assigned.
- 1.5 H+ [cytosol] + 2 Cytochrome c3+ [cytosol] + Ubiquinol-6 [cytosol] => 2 Cytochrome c2+ [cytosol] + Ubiquinone-6 [cytosol] + 3.5 H+ [extracellularC]. ubiquinol-6 cytochrome c reductase, no gene assigned.
- 3 methymenaquinol 7 [cytosol] + 2 H+ [extracellular] + Nitrite [extracellular] => 3 methylmenaquinone 7 [cytosol] + NH3 [extracellular] + 2 H2O [extracellular]. Nitrite Reductase (EC 1.7.2.2), no gene assigned.
- NADH [cytosol] + 5 H+ [cytosol] + methylmenaquinone 7 [cytosol] => NAD [cytosol] + methymenaquinol 7 [cytosol] + 4 H+ [extracellularC]. NADH dehydrogenase (methylmenaquinone-7 & 4 protons) (EC 1.6.5.3), no gene assigned.